One subsystem of S1SBMLmodel (Benjamin-Reyes-S/MitoCore-curation-workflow), a genome-scale metabolic model of Homo sapiens: 22 reactions and 8 genes.

1. MCPST Hydrogen cyanide + Mercaptopyruvate --> Thiocyanate + Pyruvate, EC 2.8.1.2
   Cyanide ion [cytosol] + Mercaptopyruvate [cytosol] + 0.000135501 Pseudo-metabolite of protein ENSG00000128309 [sMOMENT] + 0.00449566 prot_pool pseudometabolite for unmeasured proteins [autoPACMEN] → H [cytosol] + Pyruvate [cytosol] + Thiocyanate [cytosol] + arm reaction metabolite for splitting of MCPST [sMOMENT]
   Genes: MPST

2. MCPST Hydrogen cyanide + Mercaptopyruvate --> Thiocyanate + Pyruvate, EC 2.8.1.2
   Cyanide ion [cytosol] + Mercaptopyruvate [cytosol] + 0.000135501 Pseudo-metabolite of protein ENSG00000128311 [sMOMENT] + 0.00452967 prot_pool pseudometabolite for unmeasured proteins [autoPACMEN] → H [cytosol] + Pyruvate [cytosol] + Thiocyanate [cytosol] + arm reaction metabolite for splitting of MCPST [sMOMENT]
   Genes: TST

3. MCPSTm MitoCore Hydrogen cyanide + Mercaptopyruvate --> Thiocyanate + Pyruvate, EC 2.8.1.2
   Cyanide ion [mitochondrion] + Mercaptopyruvate [mitochondrion] + 0.000135501 Pseudo-metabolite of protein ENSG00000128309 [sMOMENT] + 0.00449566 prot_pool pseudometabolite for unmeasured proteins [autoPACMEN] → H [mitochondrion] + Pyruvate [mitochondrion] + Thiocyanate [mitochondrion] + arm reaction metabolite for splitting of MCPSTm_MitoCore [sMOMENT]
   Genes: MPST

4. MCPSTm MitoCore Hydrogen cyanide + Mercaptopyruvate --> Thiocyanate + Pyruvate, EC 2.8.1.2
   Cyanide ion [mitochondrion] + Mercaptopyruvate [mitochondrion] + 0.000135501 Pseudo-metabolite of protein ENSG00000128311 [sMOMENT] + 0.00452967 prot_pool pseudometabolite for unmeasured proteins [autoPACMEN] → H [mitochondrion] + Pyruvate [mitochondrion] + Thiocyanate [mitochondrion] + arm reaction metabolite for splitting of MCPSTm_MitoCore [sMOMENT]
   Genes: TST

5. r0595m MitoCore Mercaptopyruvate + Sulfite --> Thiosulfate + Pyruvate, EC 2.8.1.2
   H [mitochondrion] + Sulfite [mitochondrion] + Mercaptopyruvate [mitochondrion] + 0.000135501 Pseudo-metabolite of protein ENSG00000128309 [sMOMENT] + 0.00449566 prot_pool pseudometabolite for unmeasured proteins [autoPACMEN] → Pyruvate [mitochondrion] + Thiosulfate [mitochondrion] + arm reaction metabolite for splitting of r0595m_MitoCore [sMOMENT]
   Genes: MPST

6. r0595m MitoCore Mercaptopyruvate + Sulfite --> Thiosulfate + Pyruvate, EC 2.8.1.2
   H [mitochondrion] + Sulfite [mitochondrion] + Mercaptopyruvate [mitochondrion] + 0.000135501 Pseudo-metabolite of protein ENSG00000128311 [sMOMENT] + 0.00452967 prot_pool pseudometabolite for unmeasured proteins [autoPACMEN] → Pyruvate [mitochondrion] + Thiosulfate [mitochondrion] + arm reaction metabolite for splitting of r0595m_MitoCore [sMOMENT]
   Genes: TST

7. r0595B MitoCore Mercaptopyruvate + Sulfite --> Thiosulfate + Pyruvate, EC 2.8.1.2
   H [cytosol] + Sulfite [cytosol] + Mercaptopyruvate [cytosol] + 0.000135501 Pseudo-metabolite of protein ENSG00000128309 [sMOMENT] + 0.00449566 prot_pool pseudometabolite for unmeasured proteins [autoPACMEN] → Pyruvate [cytosol] + Thiosulfate [cytosol] + arm reaction metabolite for splitting of r0595B_MitoCore [sMOMENT]
   Genes: MPST

8. r0595B MitoCore Mercaptopyruvate + Sulfite --> Thiosulfate + Pyruvate, EC 2.8.1.2
   H [cytosol] + Sulfite [cytosol] + Mercaptopyruvate [cytosol] + 0.000135501 Pseudo-metabolite of protein ENSG00000128311 [sMOMENT] + 0.00452967 prot_pool pseudometabolite for unmeasured proteins [autoPACMEN] → Pyruvate [cytosol] + Thiosulfate [cytosol] + arm reaction metabolite for splitting of r0595B_MitoCore [sMOMENT]
   Genes: TST

9. CYSTA L-Cysteine + 2-Oxoglutarate --> Mercaptopyruvate + Glutamate, EC 2.6.1.1, 2.6.1.3
   2-Oxoglutarate [cytosol] + L-Cysteine [cytosol] + 2.08855e-06 Pseudo-metabolite of protein ENSG00000120053 [sMOMENT] + 9.65915e-05 prot_pool pseudometabolite for unmeasured proteins [autoPACMEN] → L-Glutamate [cytosol] + Mercaptopyruvate [cytosol] + arm reaction metabolite for splitting of CYSTA forward [sMOMENT]
   Genes: GOT1

10. CYSTA L-Cysteine + 2-Oxoglutarate --> Mercaptopyruvate + Glutamate, EC 2.6.1.1, 2.6.1.3
   L-Glutamate [cytosol] + Mercaptopyruvate [cytosol] + 7.54216e-06 Pseudo-metabolite of protein ENSG00000120053 [sMOMENT] + 0.00034881 prot_pool pseudometabolite for unmeasured proteins [autoPACMEN] → 2-Oxoglutarate [cytosol] + L-Cysteine [cytosol] + arm reaction metabolite for splitting of CYSTA [sMOMENT]
   Genes: GOT1

11. CYSTA L-Cysteine + 2-Oxoglutarate --> Mercaptopyruvate + Glutamate, EC 2.6.1.1, 2.6.1.3
   2-Oxoglutarate [cytosol] + L-Cysteine [cytosol] + 2.08855e-06 Pseudo-metabolite of protein ENSG00000125166 [sMOMENT] + 9.92439e-05 prot_pool pseudometabolite for unmeasured proteins [autoPACMEN] → L-Glutamate [cytosol] + Mercaptopyruvate [cytosol] + arm reaction metabolite for splitting of CYSTA forward [sMOMENT]
   Genes: GOT2

12. CYSTA L-Cysteine + 2-Oxoglutarate --> Mercaptopyruvate + Glutamate, EC 2.6.1.1, 2.6.1.3
   L-Glutamate [cytosol] + Mercaptopyruvate [cytosol] + 7.54216e-06 Pseudo-metabolite of protein ENSG00000125166 [sMOMENT] + 0.000358388 prot_pool pseudometabolite for unmeasured proteins [autoPACMEN] → 2-Oxoglutarate [cytosol] + L-Cysteine [cytosol] + arm reaction metabolite for splitting of CYSTA [sMOMENT]
   Genes: GOT2

13. MCLOR 3-Mercaptolactate + NAD+ --> Mercaptopyruvate + NADH + H+, EC 1.1.1.27
   H [cytosol] + NADH [cytosol] + Mercaptopyruvate [cytosol] + 4.57433e-05 prot_pool pseudometabolite for unmeasured proteins [autoPACMEN] → NAD [cytosol] + 3-Mercaptolactate [cytosol] + arm reaction metabolite for splitting of MCLOR [sMOMENT]
   Genes: LDHC or LDHAL6A

14. MCLOR 3-Mercaptolactate + NAD+ --> Mercaptopyruvate + NADH + H+, EC 1.1.1.27
   NAD [cytosol] + 3-Mercaptolactate [cytosol] + 4.57433e-05 prot_pool pseudometabolite for unmeasured proteins [autoPACMEN] → H [cytosol] + NADH [cytosol] + Mercaptopyruvate [cytosol] + arm reaction metabolite for splitting of MCLOR forward [sMOMENT]
   Genes: LDHC or LDHAL6A

15. MCLOR 3-Mercaptolactate + NAD+ --> Mercaptopyruvate + NADH + H+, EC 1.1.1.27
   H [cytosol] + NADH [cytosol] + Mercaptopyruvate [cytosol] + 1.25976e-06 Pseudo-metabolite of protein ENSG00000111716 [sMOMENT] + 4.61552e-05 prot_pool pseudometabolite for unmeasured proteins [autoPACMEN] → NAD [cytosol] + 3-Mercaptolactate [cytosol] + arm reaction metabolite for splitting of MCLOR [sMOMENT]
   Genes: LDHB

16. MCLOR 3-Mercaptolactate + NAD+ --> Mercaptopyruvate + NADH + H+, EC 1.1.1.27
   NAD [cytosol] + 3-Mercaptolactate [cytosol] + 1.25976e-06 Pseudo-metabolite of protein ENSG00000111716 [sMOMENT] + 4.61552e-05 prot_pool pseudometabolite for unmeasured proteins [autoPACMEN] → H [cytosol] + NADH [cytosol] + Mercaptopyruvate [cytosol] + arm reaction metabolite for splitting of MCLOR forward [sMOMENT]
   Genes: LDHB

17. MCLOR 3-Mercaptolactate + NAD+ --> Mercaptopyruvate + NADH + H+, EC 1.1.1.27
   H [cytosol] + NADH [cytosol] + Mercaptopyruvate [cytosol] + 1.25976e-06 Pseudo-metabolite of protein ENSG00000171989 [sMOMENT] + 5.28382e-05 prot_pool pseudometabolite for unmeasured proteins [autoPACMEN] → NAD [cytosol] + 3-Mercaptolactate [cytosol] + arm reaction metabolite for splitting of MCLOR [sMOMENT]
   Genes: LDHAL6B

18. MCLOR 3-Mercaptolactate + NAD+ --> Mercaptopyruvate + NADH + H+, EC 1.1.1.27
   NAD [cytosol] + 3-Mercaptolactate [cytosol] + 1.25976e-06 Pseudo-metabolite of protein ENSG00000171989 [sMOMENT] + 5.28382e-05 prot_pool pseudometabolite for unmeasured proteins [autoPACMEN] → H [cytosol] + NADH [cytosol] + Mercaptopyruvate [cytosol] + arm reaction metabolite for splitting of MCLOR forward [sMOMENT]
   Genes: LDHAL6B

19. CYSTAm L-Cysteine + 2-Oxoglutarate --> Mercaptopyruvate + Glutamate, EC 2.6.1.1, 2.6.1.3
   2-Oxoglutarate [mitochondrion] + L-Cysteine [mitochondrion] + 2.08855e-06 Pseudo-metabolite of protein ENSG00000125166 [sMOMENT] + 9.92439e-05 prot_pool pseudometabolite for unmeasured proteins [autoPACMEN] → L-Glutamate [mitochondrion] + Mercaptopyruvate [mitochondrion] + arm reaction metabolite for splitting of CYSTAm forward [sMOMENT]
   Genes: GOT2

20. CYSTAm L-Cysteine + 2-Oxoglutarate --> Mercaptopyruvate + Glutamate, EC 2.6.1.1, 2.6.1.3
   L-Glutamate [mitochondrion] + Mercaptopyruvate [mitochondrion] + 7.54216e-06 Pseudo-metabolite of protein ENSG00000125166 [sMOMENT] + 0.000358388 prot_pool pseudometabolite for unmeasured proteins [autoPACMEN] → 2-Oxoglutarate [mitochondrion] + L-Cysteine [mitochondrion] + arm reaction metabolite for splitting of CYSTAm [sMOMENT]
   Genes: GOT2

21. CYSTAm L-Cysteine + 2-Oxoglutarate --> Mercaptopyruvate + Glutamate, EC 2.6.1.1, 2.6.1.3
   2-Oxoglutarate [mitochondrion] + L-Cysteine [mitochondrion] + 2.08855e-06 Pseudo-metabolite of protein ENSG00000120053 [sMOMENT] + 9.65915e-05 prot_pool pseudometabolite for unmeasured proteins [autoPACMEN] → L-Glutamate [mitochondrion] + Mercaptopyruvate [mitochondrion] + arm reaction metabolite for splitting of CYSTAm forward [sMOMENT]
   Genes: GOT1

22. CYSTAm L-Cysteine + 2-Oxoglutarate --> Mercaptopyruvate + Glutamate, EC 2.6.1.1, 2.6.1.3
   L-Glutamate [mitochondrion] + Mercaptopyruvate [mitochondrion] + 7.54216e-06 Pseudo-metabolite of protein ENSG00000120053 [sMOMENT] + 0.00034881 prot_pool pseudometabolite for unmeasured proteins [autoPACMEN] → 2-Oxoglutarate [mitochondrion] + L-Cysteine [mitochondrion] + arm reaction metabolite for splitting of CYSTAm [sMOMENT]
   Genes: GOT1

Genes: MPST, TST, GOT1, GOT2, LDHC, LDHAL6A, LDHB, LDHAL6B

Subsystem: Cysteine degradation II